4 hydroxyphenylacetate catabolism in Bacillus rubiinfantis
Subsystem of EMBL GEMs Bacillus rubiinfantis, a genome-scale metabolic model of Bacillus rubiinfantis. It holds 8 reactions and 4 genes.
The model file names no subsystems; reactions are grouped by the subsystem or pathway that their identifiers have in BiGG, VMH, KEGG or MetaCyc, so a group may be only a fragment of its pathway.

- Flavin adenine dinucleotide reduced + O2 + 4-Hydroxyphenylacetate -> Flavin adenine dinucleotide oxidized + H2O + 3-4-Dihydroxyphenylacetate in the cytosol. 4 hydroxyphenylacetate 3 monooxygenase FADH2 (EC 1.14.14.9), encoded by WP_042356146.1.
- O2 + 3-4-Dihydroxyphenylacetate -> H+ + 2-Hydroxy-5-carboxymethylmuconate-Semialdehyde in the cytosol. 3 4 dihydroxyphenylacetate 2 3 dioxygenase (EC 1.13.11.15), no gene assigned.
- H2O + Nicotinamide adenine dinucleotide + 2-Hydroxy-5-carboxymethylmuconate-Semialdehyde -> 2 H+ + Nicotinamide adenine dinucleotide - reduced + 5-Carboxymethyl-2-hydroxymuconate in the cytosol. 4 carboxy 2 hydroxymuconate 6 semialdehyde dehydrogenase (EC 1.2.1.60), encoded by WP_042356043.1.
- 5-Carboxymethyl-2-hydroxymuconate -> 5-Carboxy-2-oxohept-3-enedioate in the cytosol. 5 carboxymethyl 2 hydroxymuconate delta isomerase (EC 5.3.3.10), no gene assigned.
- H+ + 5-Carboxy-2-oxohept-3-enedioate -> CO2 + 2-Hydroxyhepta-2-4-dienedioate in the cytosol. 5 carboxy 2 oxohept 3 enedioate decarboxylation, encoded by WP_042356514.1.
- H2O + 2-Hydroxyhepta-2-4-dienedioate -> 4-Hydroxy-2-ketopimelate in the cytosol. 2hh24dd hydratase, no gene assigned.
- 4-Hydroxy-2-ketopimelate -> Pyruvate + Succinic semialdehyde in the cytosol. 4h2kpi Lyase (EC 4.1.2.52), no gene assigned.
- H+ + Nicotinamide adenine dinucleotide - reduced + O2 + 4-Hydroxyphenylacetate -> H2O + Nicotinamide adenine dinucleotide + 3-4-Dihydroxyphenylacetate in the cytosol. 4 hydroxyphenylacetate 3 monooxygenase nadh (EC 1.14.14.9), encoded by WP_042355594.1 or WP_042356146.1 or (WP_042355594.1 and WP_042356146.1).